L-lysine biosynthesis II in Isoalcanivorax pacificus
Subsystem of Alcanivorax-pacificus (paromita98/RECONSTRUCTION-OF-GENOME-SCALE-METABOLIC-MODEL), a genome-scale metabolic model of Isoalcanivorax pacificus. It holds 7 reactions and 6 genes.

- ATP + L-Aspartate ⇌ ADP + 4-Phospho-L-aspartate in the cytosol. ATP:L-aspartate 4-phosphotransferase (EC 2.7.2.4), encoded by NZ_CP004387_1_2537036_2535843. KEGG R00480; MetaNetX MNXR96085.
- Phosphate + NADP + L-Aspartate4-semialdehyde ⇌ H+ + NADPH + 4-Phospho-L-aspartate in the cytosol. L-Aspartate-4-semialdehyde:NADP+ oxidoreductase (phosphorylating) (EC 1.2.1.11), encoded by NZ_CP004387_1_1828612_1829712. KEGG R02291; MetaNetX MNXR96039.
- Pyruvate + L-Aspartate4-semialdehyde → H2O + H+ + (2S,4S)-4-Hydroxy-2,3,4,5-tetrahydrodipicolinate in the cytosol. L-Aspartate-4-semialdehyde hydro-lyase (adding pyruvate and cyclizing) (EC 4.3.3.7, 4.2.1.52), encoded by NZ_CP004387_1_1436369_1437235.
- H+ + NADH + (2S,4S)-4-Hydroxy-2,3,4,5-tetrahydrodipicolinate → H2O + NAD + tetrahydrodipicolinate in the cytosol. 2,3,4,5-Tetrahydrodipicolinate:NAD+ oxidoreductase (EC 1.17.1.8, 1.3.1.26), encoded by NZ_CP004387_1_3715944_3715150.
- H+ + NADPH + (2S,4S)-4-Hydroxy-2,3,4,5-tetrahydrodipicolinate → H2O + NADP + tetrahydrodipicolinate in the cytosol. 2,3,4,5-Tetrahydrodipicolinate:NADP+ oxidoreductase (EC 1.17.1.8, 1.3.1.26), encoded by NZ_CP004387_1_3715944_3715150.
- LL-2,6-Diaminopimelate ⇌ meso-2,6-Diaminopimelate in the cytosol. LL-2,6-Diaminoheptanedioate 2-epimerase (EC 5.1.1.7), encoded by NZ_CP004387_1_253137_252307. KEGG R02735; MetaNetX MNXR97143.
- H+ + meso-2,6-Diaminopimelate → CO2 + L-Lysine in the cytosol. meso-2,6-diaminoheptanedioate carboxy-lyase (L-lysine-forming) (EC 4.1.1.20), encoded by NZ_CP004387_1_263042_261804. KEGG R00451; MetaNetX MNXR97141.